Alanine and aspartate metabolism in Escherichia coli 2722950
Subsystem of AGORA2 Escherichia coli 2722950, a genome-scale metabolic model of Escherichia coli 2722950, version 2.01. It holds 12 reactions and 16 genes.

1. Alanine Racemase, EC 5.1.1.1
   L-alanine <-> D-alanine  (cytosol)
   Genes: 1116121.3.4580.peg

2. D-alanine--D-alanine ligase (EC 6.3.2.4)
   2 D-alanine + ATP -> ADP + D-Alanyl-D-alanine + H+ + phosphate  (cytosol)

3. D-Amino acid dehydrogenase, EC 1.4.99.1
   D-alanine + FAD + H2O -> FADH2 + Ammonium + Pyruvate  (cytosol)
   Genes: EC2722950_RS07745 or WP_001266908.1

4. N-Acetyl-L-Aspartate Amidohydrolase, EC 3.5.1.15
   N-acetyl-L-aspartate(2-) + H2O -> Acetate + L-aspartate  (cytosol)
   Genes: EC2722950_RS10685 or WP_001738066.1

5. Argininosuccinate Synthase, EC 6.3.4.5
   L-aspartate + ATP + L-citrulline -> AMP + N(omega)-(L-Arginino)succinate + H+ + Diphosphate  (cytosol)
   Genes: 1116121.3.3694_23.peg

6. Argininosuccinate Lyase, EC 4.3.2.1
   N(omega)-(L-Arginino)succinate <-> L-arginine + Fumarate  (cytosol)
   Genes: 1116121.3.1464_25.peg or 1116121.3.4495_26.peg

7. Asparagine Synthase (Glutamine-Hydrolysing), EC 6.3.5.4
   L-aspartate + ATP + L-glutamine + H2O -> AMP + L-asparagine + L-glutamate + H+ + Diphosphate  (cytosol)
   Genes: 1116121.3.918_11.peg

8. L Aspartate ammonia ligase ADP forming
   L-aspartate + ATP + Ammonium <-> ADP + L-asparagine + H+ + phosphate  (cytosol)
   Genes: EC2722950_RS17720

9. L-Asparagine Amidohydrolase / Cyanoamino Acid Metabolism / Nitrogen Metabolism Ec:3.5.1.1 Ec:3.5.1.38
   L-asparagine + H2O -> L-aspartate + Ammonium  (cytosol)
   Genes: 1116121.3.2085_16.peg or 1116121.3.3345_15.peg

10. asparagine synthetase, EC 6.3.1.1
   L-aspartate + ATP + Ammonium -> AMP + L-asparagine + H+ + Diphosphate  (cytosol)
   Genes: 1116121.3.4283.peg

11. L-aspartase, EC 4.3.1.1
   L-aspartate -> Fumarate + Ammonium  (cytosol)
   Genes: EC2722950_RS23735 or WP_000069437.1

12. Aspartate Transaminase, EC 2.6.1.1
   2-Oxoglutarate + L-aspartate <-> L-glutamate + Oxaloacetate  (cytosol)
   Genes: 1116121.3.1247.peg

Genes: 1116121.3.4580.peg, 1116121.3.1464_25.peg, 1116121.3.4495_26.peg, 1116121.3.3694_23.peg, 1116121.3.918_11.peg, 1116121.3.4283.peg, EC2722950_RS17720, EC2722950_RS23735, WP_000069437.1, 1116121.3.1247.peg, EC2722950_RS07745, WP_001266908.1, EC2722950_RS10685, WP_001738066.1, 1116121.3.2085_16.peg, 1116121.3.3345_15.peg